One subsystem of SRR9219989.asm1 (Gibbons-Lab/2021_microbiome_course_data), a genome-scale metabolic model of an organism or community that the file does not name: 19 reactions and 41 genes.
The model file names no subsystems; reactions are grouped by the subsystem or pathway that their identifiers have in BiGG, VMH, KEGG or MetaCyc, so a group may be only a fragment of its pathway.

1. Oxoglutarate dehydrogenase (dihydrolipoamide S-succinyltransferase), EC 2.3.1.61
   CoA + S Succinyldihydrolipoamide => Dihydrolipoamide + Succinyl-CoA  (cytosol)
   Genes: k141_84_53

2. Succinyl-CoA synthetase (ADP-forming), EC 6.2.1.5
   ATP + CoA + Succinate <=> ADP + Phosphate + Succinyl-CoA  (cytosol)
   Genes: k141_78_58 or k141_84_51 or (k141_84_51 and k141_84_52)

3. FRD, EC 1.3.5.1
   FADH2 + Fumarate => FAD + Succinate  (cytosol)
   Genes: (k141_84_55 and k141_84_56) or (k141_61_20 and k141_61_22 and k141_61_23)

4. Fumarate reductase, EC 1.3.99.1
   2-Demethylmenaquinol 8 + Fumarate => 2-Demethylmenaquinone 8 + Succinate  (cytosol)
   Genes: k141_84_56 or (k141_84_55 and k141_84_56) or (k141_61_20 and k141_61_21 and k141_61_22 and k141_61_23) or (k141_84_55 and k141_84_56 and k141_84_57 and k141_84_58)

5. Fumarase, EC 4.2.1.2
   Fumarate + H2O <=> L-Malate  (cytosol)
   Genes: k141_170_8 or k141_170_9 or k141_251_3 or k141_30_6 or k141_30_7 or (k141_251_3 and k141_30_7)

6. Malate dehydrogenase, EC 1.1.1.299, 1.1.1.37
   L-Malate + NAD+ <=> H+ + NADH + Oxaloacetate  (cytosol)
   Genes: k141_212_46 or k141_85_39

7. Citrate synthase, EC 2.3.3.1, 2.3.3.16, 2.3.3.3
   Acetyl-CoA + H2O + Oxaloacetate => Citrate + CoA + H+  (cytosol)
   Genes: k141_270_4 or k141_84_60 or k141_87_31

8. Aconitate hydratase, EC 4.2.1.3
   Citrate <=> Isocitrate  (cytosol)
   Genes: k141_29_27 or k141_4_20 or k141_4_62 or k141_4_63

9. Aconitase (half-reaction B, Isocitrate hydro-lyase), EC 4.2.1.3
   Cis-Aconitate + H2O <=> Isocitrate  (cytosol)
   Genes: k141_29_27 or k141_4_20 or k141_4_63 or k141_54_1

10. Isocitrate dehydrogenase (NADP), EC 1.1.1.42
   Isocitrate + NADP+ <=> 2-Oxoglutarate + CO2 + NADPH  (cytosol)
   Genes: k141_264_1

11. 2-Oxogluterate dehydrogenase, EC 1.2.1.52, 1.2.4.2, 1.8.1.4, 2.3.1.61
   2-Oxoglutarate + CoA + NAD+ => CO2 + NADH + Succinyl-CoA  (cytosol)
   Genes: (k141_4_22 and k141_66_100) or (k141_84_53 and k141_84_54) or (k141_4_22 and k141_84_53 and k141_84_54)

12. MNXR84838
   2-Oxoglutarate + CoA + 2 Oxidized ferredoxin => CO2 + 2 Reduced ferredoxin + H+ + Succinyl-CoA  (cytosol)
   Genes: k141_84_54

13. 2 oxoglutarate decarboxylase, EC 4.1.1.71
   2-Oxoglutarate + H+ => CO2 + Succinic semialdehyde  (cytosol)
   Genes: k141_26_8 or k141_27_19 or k141_84_54

14. Aconitase (half-reaction A, Citrate hydro-lyase), EC 4.2.1.3
   Citrate <=> Cis-Aconitate + H2O  (cytosol)
   Genes: k141_29_27 or k141_4_20 or k141_4_63 or k141_54_1

15. Citrate lyase, EC 4.1.3.6
   Citrate => Acetate + Oxaloacetate  (cytosol)
   Genes: (k141_84_143 and k141_84_144) or (k141_84_142 and k141_84_143 and k141_84_144) or (k141_84_142 and k141_84_143 and k141_84_144 and k141_84_145)

16. Malate dehydrogenase (ubiquinone 8 as acceptor)
   L-Malate + Ubiquinone-8 => Oxaloacetate + Ubiquinol-8  (cytosol)
   Genes: k141_270_45

17. Malate dehydrogenase (menaquinone 8 as acceptor)
   L-Malate + Menaquinone 8 => Menaquinol 8 + Oxaloacetate  (cytosol)
   Genes: k141_270_45

18. Fumarate reductase
   Fumarate + Menaquinol 8 => Menaquinone 8 + Succinate  (cytosol)
   Genes: k141_84_56 or (k141_84_55 and k141_84_56) or (k141_61_20 and k141_61_21 and k141_61_22 and k141_61_23) or (k141_84_55 and k141_84_56 and k141_84_57 and k141_84_58)

19. Succinate dehydrogenase, EC 1.3.5.1
   FADH2 + Fumarate => FAD + Succinate  (cytosol)
   Genes: k141_192_32 or k141_24_34 or k141_61_70 or (k141_84_55 and k141_84_56) or (k141_61_20 and k141_61_22 and k141_61_23) or (k141_84_55 and k141_84_56 and k141_84_57 and k141_84_58)

Subsystem: Citric Acid Cycle